Generated by homology with MetaCyc database (JunGeng/Microbiota-D3): UDP-N-acetyl-D-glucosamine biosynthesis I
Organism: an organism or community that the file does not name
3 reactions and 3 genes.

1. phosphohexose isomerase;phosphoglucose isomerase;glucose-6-phosphate isomerase;Glucose-6-phosphate isomerase;glucose 6-phosphate isomerase, EC 5.3.1.9
   D-glucose-6-phosphate ⇌ beta-D-fructofuranose 6-phosphate  (system)
   Genes: WP_044929464.1

2. glutamine:fructose-6-phosphate amidotransferase;D-glucosamine-6-phosphate synthase;glutaminemdashfructose-6-phosphate transaminase;glucosamine:fructose-6-phosphate aminotransferase;L-glutaminemdashD-fructose-6-phosphate aminotransferase;glucosamine-fructose-6-phosphate aminotransferase, EC 2.6.1.16
   beta-D-fructofuranose 6-phosphate + L-glutamine ⇌ D-Glucosamine phosphate + L-glutamate  (system)
   Genes: WP_004847921.1

3. phosphoglucosamine mutase, EC 5.4.2.10
   D-Glucosamine phosphate ⇌ alpha-D-glucosamine 1-phosphate  (system)
   Genes: WP_004844913.1